Ascorbate and aldarate metabolism in an organism or community that the file does not name
Subsystem of S90_minglc_871_04-11-2021 (andreas-wagner-uzh/community-assembly-2022), a genome-scale metabolic model of an organism or community that the file does not name. It holds 7 reactions.
The model file names no subsystems; reactions are grouped by the subsystem or pathway that their identifiers have in BiGG, VMH, KEGG or MetaCyc, so a group may be only a fragment of its pathway.

1. L-Arabinono-1,4-lactone lactonohydrolase (R02526)
   H2O + L-Arabinono-1,4-lactone <=> L-Arabinonate  (cytosol)

2. L-Arabinonate hydro-lyase (R02522)
   L-Arabinonate <=> H2O + 2-Dehydro-3-deoxy-L-pentonate  (cytosol)

3. 2-Dehydro-3-deoxy-L-arabinonate hydro-lyase (R02278)
   2-Dehydro-3-deoxy-L-pentonate <=> H2O + 2,5-Dioxopentanoate  (cytosol)

4. L-Ascorbate:oxygen oxidoreductase (R00068)
   O2 + 2 L-Ascorbate => 2 H2O + 2 Dehydroascorbate  (cytosol)

5. L-Ascorbate:hydrogen-peroxide oxidoreductase (R00644)
   H2O2 + L-Ascorbate => 2 H2O + Dehydroascorbate  (cytosol)

6. L-gulono-1,4-lactone:oxygen 3-oxidoreductase (R03184)
   O2 + L-Gulonolactone => H2O2 + L-xylo-Hexulonolactone  (cytosol)

7. D-Glucuronolactone:NAD+ oxidoreductase (R02957)
   2 H2O + NAD + Glucurone <=> NADH + H+ + glcr  (cytosol)